# Degradation of aromatic compounds - Drechmeria coniospora
KEGG pathway dcon01220
Organism: Drechmeria coniospora (Eukaryotes > Fungi > Ascomycetes > Sordariomycetes)
Genes are placed on KEGG's reference pathway by orthology. The organism may not use every step.
Class: Pathway map

[Reactions]
- Catechol => cis,cis-Muconate. Catechol + Oxygen <=> cis,cis-Muconate (R00817, EC 1.13.11.1). Catalysed by catechol 1,2-dioxygenase: DCS_06059 (63718702).
- 4-Methylcatechol => 3-Methyl-cis,cis-hexadienedioate. 4-Methylcatechol + Oxygen <=> 3-Methyl-cis,cis-hexadienedioate (R05299, EC 1.13.11.1). Catalysed by catechol 1,2-dioxygenase: DCS_06059.
- epsilon-Caprolactone => 6-Hydroxyhexanoic acid. epsilon-Caprolactone + H2O <=> 6-Hydroxyhexanoic acid (R03751, EC 3.1.1.17). Catalysed by gluconolactonase: DCS_05954 (63718597).
- 6-Hydroxyhexanoic acid => Adipate semialdehyde. 6-Hydroxyhexanoic acid + NADP+ <=> Adipate semialdehyde + NADPH + H+ (R05231, EC 1.1.1.2). Catalysed by alcohol dehydrogenase (NADP+): DCS_08138 (63720781).
- 1-Hydroxymethylnaphthalene => 1-Naphthaldehyde. 1-Hydroxymethylnaphthalene + NAD+ <=> 1-Naphthaldehyde + NADH + H+ (R06917, EC 1.1.1.1). Catalysed by S-(hydroxymethyl)glutathione dehydrogenase / alcohol dehydrogenase: DCS_01463 (63714106); alcohol dehydrogenase, propanol-preferring: DCS_06157 (63718800).
- (2-Naphthyl)methanol => 2-Naphthaldehyde. (2-Naphthyl)methanol + NAD+ <=> 2-Naphthaldehyde + NADH + H+ (R06927, EC 1.1.1.1). Catalysed by S-(hydroxymethyl)glutathione dehydrogenase / alcohol dehydrogenase: DCS_01463; alcohol dehydrogenase, propanol-preferring: DCS_06157.
